Fructose and mannose metabolism in Leyella stercorea DSM 18206
Subsystem of Prevotella_stercorea_DSM_18206 (opencobra/cobratoolbox), a genome-scale metabolic model of Leyella stercorea DSM 18206. It holds 9 reactions and 11 genes.

reaction | equation | compartment | EC | gene rule | PMID
FBA2: D-Fructose 1-Phosphate D-Glyceraldehyde-3-Phosphate-Lyase | D-Fructose 1-phosphate ⇌ Dihydroxyacetone phosphate + D-Glyceraldehyde | cytosol | 4.1.2.13 | g.23116.CDS.2434 | -
FCLPA: L-fuculose 1-phosphate aldolase | L-Fuculose 1-phosphate ⇌ Dihydroxyacetone phosphate + (S)-lactaldehyde | cytosol | 4.1.2.17 | g.23116.CDS.2218 | -
FCI: L-fucose isomerase | L-fucose ⇌ L-fuculose | cytosol | 5.3.1.3 | g.23116.CDS.2051 | -
FCLK: L-fuculokinase | ATP + L-fuculose → ADP + L-Fuculose 1-phosphate + proton | cytosol | 2.7.1.51 | g.23116.CDS.2234 | -
HEX4: Hexokinase (D-Mannose:ATP) | ATP + D-Mannose → ADP + proton + D-Mannose 6-phosphate | cytosol | 2.7.1.1, 2.7.1.7 | - | -
MAN6PI: Mannose-6-Phosphate Isomerase | D-Mannose 6-phosphate ⇌ D-Fructose 6-phosphate | cytosol | 5.3.1.8 | g.23116.CDS.1634 | -
PMANM: Phosphomannomutase | D-Mannose 1-phosphate ⇌ D-Mannose 6-phosphate | cytosol | 5.4.2.8 | g.23116.CDS.528 | -
HEX7: Hexokinase (D-Fructose:ATP) | ATP + D-Fructose → ADP + D-Fructose 6-phosphate + proton | cytosol | 2.7.1.1, 2.7.1.4 | g.23116.CDS.1015 or g.23116.CDS.1440 | -
MAN1PT2: Mannose-1-Phosphate Guanylyltransferase (GDP) | GDP + proton + D-Mannose 1-phosphate → GDP-alpha-D-mannose(2-) + hydrogenphosphate | cytosol | 2.7.7.22 | g.23116.CDS.1961 or g.23116.CDS.2473 or g.23116.CDS.1944 | -

Genes: g.23116.CDS.2434, g.23116.CDS.2051, g.23116.CDS.2234, g.23116.CDS.2218, g.23116.CDS.1015, g.23116.CDS.1440, g.23116.CDS.1961, g.23116.CDS.2473, g.23116.CDS.1944, g.23116.CDS.1634, g.23116.CDS.528